Methionine Metabolism in an organism or community that the file does not name
Subsystem of E. coli iJR904 (bioasp/meneco-pp), a genome-scale metabolic model of an organism or community that the file does not name. It holds 7 reactions.
The model file names no subsystems; reactions are grouped by the subsystem or pathway that their identifiers have in BiGG, VMH, KEGG or MetaCyc, so a group may be only a fragment of its pathway.

reaction | equation | compartment | EC | gene rule | PMID
S-adenosylhomocysteine nucleosidase | S-Adenosyl-L-homocysteine + H2O → S-Ribosyl-L-homocysteine + Adenine | cytosol | 3.2.2.9 | - | -
S-ribosylhomocysteine cleavage enzyme | S-Ribosyl-L-homocysteine → 4,5-dihydroxy-2,3-pentanedione + hcys-L | cytosol | 4.4.1.21 | - | -
Methionine synthase | 5-Methyltetrahydrofolate + hcys-L → 5,6,7,8-Tetrahydrofolate + met-L | cytosol | 2.1.1.13 | - | -
Methionine adenosyltransferase | ATP C10H12N5O13P3 + H2O + met-L → Diphosphate + Phosphate + S-Adenosyl-L-methionine | cytosol | 2.5.1.6 | - | -
Homoserine O-succinyltransferase | hom-L + Succinyl-CoA → O-Succinyl-L-homoserine + CoA | cytosol | 2.3.1.46 | - | -
O-succinylhomoserine lyase (L-cysteine) | cys-L + O-Succinyl-L-homoserine → Succinate + H+ + cyst-L | cytosol | 2.5.1.48 | - | -
Cystathionine b-lyase | cyst-L + H2O → Pyruvate + hcys-L + Ammonium | cytosol | 4.4.1.8 | - | -